AGORA2 Escherichia coli KTE48: CoA synthesis
Organism: Escherichia coli KTE48
13 reactions and 11 genes.

reaction | equation | compartment | EC | gene rule | PMID
ATP:Pantothenate 4-Phosphotransferase | ATP + pantetheine <=> ADP + H+ + Pantetheine 4-phosphate | cytosol | 2.7.1.33 | 1182655.3.420_7.peg | -
Phosphopantetheine Adenylyltransferase (Ec 2.7.7.3) | ATP + H+ + Pantetheine 4-phosphate => Dephospho-CoA + Diphosphate | cytosol | - | 1182655.3.4733_15.peg | -
Dephospho Coenzyme A Kinase | ATP + Dephospho-CoA => ADP + CoA + H+ | cytosol | 2.7.1.24 | 1182655.3.956_12.peg | -
2 dehydropantoate formaldehyde lyase 3 methyl 2 oxobutanoate forming | 2-Dehydropantoate <=> 3-methyl-2-oxobutanoate + formaldehyde | cytosol | - | A1S5_RS21020 | -
3-methyl-2-oxobutanoate hydroxymethyltransferase | 3-methyl-2-oxobutanoate + H2O + 5,10-Methylenetetrahydrofolate => 2-Dehydropantoate + 5,6,7,8-Tetrahydrofolate | cytosol | 2.1.2.11 | 1182655.3.989.peg | -
2-dehydropantoate 2-reductase | 2-Dehydropantoate + H+ + NADPH => NADP+ + (R)-Pantoate | cytosol | 1.1.1.169 | 1182655.3.1294.peg | -
pantothenate synthase | beta-alanine + ATP + (R)-Pantoate => AMP + H+ + (R)-Pantothenate + Diphosphate | cytosol | 6.3.2.1 | 1182655.3.988.peg | -
Pantothenate Kinase | ATP + (R)-Pantothenate => D-4-Phosphopantothenate + ADP + H+ | cytosol | 2.7.1.33 | 1182655.3.420_7.peg | -
Phosphopantothenate-Cysteine Ligase | D-4-Phosphopantothenate + ATP + L-cysteine => N-((R)-4-Phosphopantothenoyl)-L-cysteine + AMP + H+ + Diphosphate | cytosol | 6.3.2.-, 6.3.2.5 | A1S5_RS00805 | -
Phosphopantothenoylcysteine Decarboxylase | N-((R)-4-Phosphopantothenoyl)-L-cysteine + H+ => CO2 + Pantetheine 4-phosphate | cytosol | 4.1.1.36 | 1182655.3.4738.peg | -
(R)-4-Phosphopantothenate:L-Cysteine Ligase Ec:6.3.2.5 | D-4-Phosphopantothenate + CTP + L-cysteine => N-((R)-4-Phosphopantothenoyl)-L-cysteine + CMP + H+ + Diphosphate | cytosol | 6.3.2.5 | 1182655.3.4738.peg | -
acyl-carrier protein synthase | apoprotein + CoA => acyl carrier protein + H+ + adenosine 3,5-bismonophosphate(4-) | cytosol | 2.7.8.7 | A1S5_RS06170 | -
[acyl-carrier-protein] phosphodiesterase | acyl carrier protein + H2O => apoprotein + H+ + Pantetheine 4-phosphate | cytosol | 3.1.4.14 | A1S5_RS17175 | -